Arabidopsis (sysbiolux/ISB705MetabolicNetworkModeling): Methane metabolism
Organism: Arabidopsis thaliana
4 reactions and 14 genes.
The model file names no subsystems; reactions are grouped by the subsystem or pathway that their identifiers have in BiGG, VMH, KEGG or MetaCyc, so a group may be only a fragment of its pathway.

- D-Fructose 1,6-bisphosphate + H2O_c → D-Fructose 6-phosphate + Orthophosphate_c in the cytosol. fructose-1,6-bisphosphatase, putative / D-fructose-1,6-bisphosphate 1-phosphohydrolase, putative / FBPase, putative, encoded by FBP [AT1G43670] or HCEF1 [AT3G54050].
- NAD+ + S-(Hydroxymethyl)glutathione → H+_c + NADH + S-Formylglutathione in the cytosol. alcohol dehydrogenase, putative, encoded by AT1G22430 or AT1G22440 or AT5G42250 or HOT5 [AT5G43940].
- (2R)-2-Hydroxy-3-(phosphonooxy)-propanal_p + Glycerone phosphate_p → D-Fructose 1,6-bisphosphate in the plastid. fructose-bisphosphate aldolase, putative, encoded by PDE345 [AT2G01140] or FBA1 [AT2G21330] or FBA6 [AT2G36460] or FBA8 [AT3G52930] or FBA7 [AT4G26520] or FBA5 [AT4G26530] or FBA2 [AT4G38970] or FBA4 [AT5G03690].
- D-Fructose 1,6-bisphosphate + H2O_p → D-Fructose 6-phosphate + Orthophosphate_p in the plastid. fructose-1,6-bisphosphatase, putative / D-fructose-1,6-bisphosphate 1-phosphohydrolase, putative / FBPase, putative, encoded by FBP [AT1G43670] or HCEF1 [AT3G54050].